SPHINGOLIPID METABOLISM in an organism or community that the file does not name
Subsystem of iCHOv1 (SBRG/bigg_models_data), a genome-scale metabolic model of an organism or community that the file does not name. It holds 82 reactions and 57 genes.

1. Lactosylceramide 4-alpha-galactosyltransferase
   UDP-D-galactose(2-) + galactosyl glucosyl ceramide => proton + UDP + trihexosyl ceramide  (cytosol)
   Genes: 100770462

2. Galactosylceramide sulfotransferase, EC 2.8.2.11
   3'-Phosphoadenosine 5'-phosphosulfate; (2R,3S,4R,5R)-5-(6-amino-9H-purin-9-yl)-4-hydroxy-2-({[(sulfonatooxy)phosphinato]oxy}methyl)oxolan-3-yl phosphate + Digalactosylceramide => proton + adenosine 3',5'-bismonophosphate(4-) + Digalactosylceramidesulfate  (Golgi apparatus)
   Genes: 100756367

3. Ganglioside O-acetylation
   Acetyl-CoA + GD3 => Coenzyme A + 9-O-Acetylated GD3  (cytosol)
   Genes: 100756415

4. Ganglioside O-acetylation
   Acetyl-CoA + GT3 => Coenzyme A + 9-O-Acetylated GT3  (cytosol)
   Genes: 100756415

5. sphingoid base-phosphate phosphatase (sphinganine 1-phosphatase), endoplasmic reticulum, EC 3.1.3, 3.1.3.-, 3.1.3.4
   H2O + (2S,3R)-2-azaniumyl-3-hydroxyoctadecyl phosphate => hydrogenphosphate + sphinganine(1+)  (endoplasmic reticulum)
   Genes: 100766871

6. sphingoid base-phosphate phosphatase (sphinganine 1-phosphatase), endoplasmic reticulum, EC 3.1.3.4
   H2O + sphingosine 1-phosphate(1-) => hydrogenphosphate + sphingosine(1+)  (endoplasmic reticulum)
   Genes: 100766871

7. serine C-palmitoyltransferase, EC 2.3.1.50
   proton + L-serine + Palmitoyl-CoA (n-C16:0CoA) => Coenzyme A + CO2 + (2S)-1-hydroxy-3-oxooctadecan-2-aminium  (cytosol)
   Genes: 100689326 and 100689415

8. 3-Dehydrosphinganine reductase, EC 1.1.1.102
   proton + NADPH(-4) + (2S)-1-hydroxy-3-oxooctadecan-2-aminium => NADP(-3) + sphinganine(1+)  (cytosol)
   Genes: 100774578

9. dihydroceramide desaturase
   NADP(-3) + dihydroceramide => proton + NADPH(-4) + N-acylsphingosine  (cytosol)
   Genes: (100753569) or (100771298)

10. Sphingomyelin synthase (cho)
   N-acylsphingosine + Phosphatidylcholine => sphingomyelin betaine + diglyceride  (cytosol)
   Genes: (100766719) or (100760913)

11. sphingomyelin phosphodiesterase
   H2O + sphingomyelin betaine => proton + N-acylsphingosine + choline phosphate(1-)  (cytosol)
   Genes: (100753418) or (100771550)

12. S-Adenosyl-L-methionine:phosphodimethylethanolamine N-methyltransferase Glycerophospholipid metabolism EC:2.1.1.103
   S-Adenosyl-L-methionine + Phosphodimethylethanolamine <=> choline phosphate(1-) + S-Adenosyl-L-homocysteine  (cytosol)

13. S-Adenosyl-L-methionine:methylethanolamine phosphate N-methyltransferase Glycerophospholipid metabolism EC:2.1.1.103
   S-Adenosyl-L-methionine + N-methylethanolaminium phosphate(1-) <=> 2 proton + S-Adenosyl-L-homocysteine + Phosphodimethylethanolamine  (cytosol)

14. Ceramide glucosyltransferase, EC 2.4.1.80
   UDPglucose + N-acylsphingosine => proton + UDP + D-glucosyl-N-acylsphingosine  (cytosol)
   Genes: 100689432

15. Glucosylceramidase, EC 3.2.1.45, 3.2.1.62
   H2O + D-glucosyl-N-acylsphingosine => D-glucose + N-acylsphingosine  (cytosol)
   Genes: (100756635) or (100772646)

16. Ceramide kinase, EC 2.7.1.138
   ATP(4-) + N-acylsphingosine => proton + ADP(3-) + ceramide 1-phosphate(2-)  (cytosol)
   Genes: 100763715

17. sphingomyelin deacylase
   H2O + sphingomyelin betaine => sphingosylphosphorylcholine + R total  (cytosol)

18. sphingomyelinase
   H2O + sphingosylphosphorylcholine => proton + sphingosine(1+) + choline phosphate(1-)  (cytosol)

19. sphingosine kinase 2, EC 2.7.1.91
   ATP(4-) + sphingosine(1+) => proton + ADP(3-) + sphingosine 1-phosphate(1-)  (cytosol)
   Genes: (100774790) or (100762053)

20. sphinganine-1-phosphate palmitaldehyde-lyase Sphingolipid metabolism EC:4.1.2.27
   sphingosine 1-phosphate(1-) => O-phosphonatoethanaminium(1-) + Hexadecenal  (cytosol)

21. hexadecanal:NADP+ delta2-oxidoreductase EC:1.3.1.27
   proton + NADPH(-4) + Hexadecenal => NADP(-3) + hexadecanal  (cytosol)

22. dihydrosphingosine N-acyltransferase
   R total Coenzyme A + sphinganine(1+) => proton + Coenzyme A + dihydroceramide  (cytosol)
   Genes: 100770521

23. dihydroceramide desaturase
   dihydroceramide + Flavin adenine dinucleotide oxidized => N-acylsphingosine + Flavin adenine dinucleotide reduced  (cytosol)

24. RE2675
   O2 + proton + NADH(2-) + dihydroceramide => NAD(1-) + 2 H2O + N-acylsphingosine  (cytosol)
   Genes: 100753569

25. sphingolipid long chain base kinase (sphinganine), EC 2.7.1.91
   ATP(4-) + sphinganine(1+) => proton + ADP(3-) + (2S,3R)-2-azaniumyl-3-hydroxyoctadecyl phosphate  (cytosol)
   Genes: (100774790) or (100762053)

26. 3-sn-phosphatidate phosphohydrolase Sphingolipid metabolism EC:3.1.3.4
   H2O + (2S,3R)-2-azaniumyl-3-hydroxyoctadecyl phosphate => hydrogenphosphate + sphinganine(1+)  (cytosol)

27. Sphingosine-1-phosphate lyase 1, EC 4.1.2.27
   (2S,3R)-2-azaniumyl-3-hydroxyoctadecyl phosphate => O-phosphonatoethanaminium(1-) + hexadecanal  (endoplasmic reticulum)
   Genes: 100761441

28. sphingomyelin phosphodiesterase 3, neutral membrane (neutral sphingomyelinase II)
   H2O + sphingomyelin betaine => proton + choline phosphate(1-) + N-acylsphingosine  (Golgi apparatus)
   Genes: 100755276

29. sphingomyelin phosphodiesterase 3, neutral membrane (neutral sphingomyelinase II)
   H2O + sphingomyelin betaine => N-acylsphingosine + choline phosphate(1-) + proton  (lysosome)
   Genes: 100760557

30. N-acylsphingosine amidohydrolase
   H2O + N-acylsphingosine => R total + sphingosine(1+)  (lysosome)
   Genes: 100771068

31. sphingomyelin phosphodiesterase
   H2O + sphingomyelin betaine => proton + choline phosphate(1-) + N-acylsphingosine  (extracellular space)
   Genes: 100755684

32. Ceramide glucosyltransferase, EC 2.4.1.80
   N-acylsphingosine + UDPglucose => proton + UDP + D-glucosyl-N-acylsphingosine  (endoplasmic reticulum)

33. Arylsulfatase A
   H2O + sulfatide galactocerebroside => D-galactosyl-N-acylsphingosine + proton + sulfate  (lysosome)
   Genes: 100754567

34. Galactocerebrosidase
   H2O + D-galactosyl-N-acylsphingosine => D-Galactose + N-acylsphingosine  (lysosome)
   Genes: 100751905

35. UDP-GlcNAc:betaGal beta-1,3-N-acetylglucosaminyltransferase 3, Golgi apparatus
   UDP-D-galactose(2-) + D-glucosyl-N-acylsphingosine => proton + UDP + galactosyl glucosyl ceramide  (Golgi apparatus)
   Genes: 100773213

36. Lactosylceramide 4-alpha-galactosyltransferase
   UDP-D-galactose(2-) + galactosyl glucosyl ceramide => proton + UDP + trihexosyl ceramide  (Golgi apparatus)
   Genes: 100770462

37. Beta-1,3-galactosyltransferase 3, EC 2.4.1.79
   UDP-N-acetyl-D-galactosamine(2-) + trihexosyl ceramide => proton + UDP + globoside  (Golgi apparatus)
   Genes: 100756438

38. Beta-1,3-galactosyltransferase 5
   UDP-D-galactose(2-) + globoside => proton + UDP + galactosylgloboside  (Golgi apparatus)
   Genes: 100755714

39. UDP-GlcNAc:betaGal beta-1,3-N-acetylglucosaminyltransferase 3, Golgi apparatus
   UDP-N-acetyl-alpha-D-glucosamine(2-) + galactosylgloboside => proton + UDP + GlcNAc-Gal globoside  (Golgi apparatus)
   Genes: (100774815) or (100760161) or (100764057)

40. UDP-GlcNAc:betaGal beta-1,3-N-acetylglucosaminyltransferase 3, Golgi apparatus
   UDP-D-galactose(2-) + GlcNAc-Gal globoside => proton + UDP + Gal-GlcNAc-Gal globoside  (Golgi apparatus)
   Genes: (100689430) or (100689434) or (100689346) or (100689435)

41. Galactoside 2-alpha-L-fucosyltransferase 1
   GDP-L-fucose(2-) + galactosylgloboside => proton + GDP + fucosyl galactosylgloboside  (Golgi apparatus)
   Genes: (100757047) or (100751185)

42. Beta-galactoside alpha-2,3-sialyltransferase, Golgi apparatus
   CMP-N-acetyl-beta-neuraminate(2-) + galactosylgloboside => proton + CMP + sialyl galactosylgloboside  (Golgi apparatus)
   Genes: 100767717

43. Alpha-N-acetylgalactosaminide alpha-2,6-sialyltransferase 2
   CMP-N-acetyl-beta-neuraminate(2-) + sialyl galactosylgloboside => proton + CMP + sialyl (1,3) sialyl (2,6) galactosylgloboside  (Golgi apparatus)

44. Alpha-N-acetylgalactosaminide alpha-2,6-sialyltransferase 2
   CMP-N-acetyl-beta-neuraminate(2-) + sialyl galactosylgloboside => proton + CMP + sialyl (2,3) sialyl (2,6) galactosylgloboside  (Golgi apparatus)

45. Beta-galactoside alpha-2,3-sialyltransferase
   CMP-N-acetyl-beta-neuraminate(2-) + sialyl galactosylgloboside => proton + CMP + disialyl galactosylgloboside  (Golgi apparatus)
   Genes: 100768920

46. globoside alpha-1,3-N-acetylgalactosaminyltransferase 1
   UDP-N-acetyl-D-galactosamine(2-) + globoside => proton + UDP + alpha GalNAc globoside  (Golgi apparatus)
   Genes: 100771256

47. Beta-1,4 N-acetylgalactosaminyltransferase
   UDP-N-acetyl-D-galactosamine(2-) + galactosyl glucosyl ceramide => proton + UDP + GA2  (Golgi apparatus)
   Genes: 100764682

48. Alpha-N-acetylgalactosaminide alpha-2,6-sialyltransferase 2
   CMP-N-acetyl-beta-neuraminate(2-) + GA2 => proton + CMP + GM2alpha  (Golgi apparatus)

49. UDP-GlcNAc:betaGal beta-1,3-N-acetylglucosaminyltransferase 3, Golgi apparatus
   UDP-D-galactose(2-) + GM2alpha => proton + UDP + GM1alpha  (Golgi apparatus)
   Genes: 100751197

50. Alpha-N-acetylgalactosaminide alpha-2,6-sialyltransferase 2
   CMP-N-acetyl-beta-neuraminate(2-) + GM1alpha => proton + CMP + GD1beta  (Golgi apparatus)

51. Beta-1,3-galactosyltransferase 4
   UDP-D-galactose(2-) + GA2 => proton + UDP + gibberellin A1(1-)  (Golgi apparatus)
   Genes: 100751197

52. CMP-N-acetylneuraminate-beta-galactosamide-alpha-2,3-sialyltransferase, Golgi apparatus
   CMP-N-acetyl-beta-neuraminate(2-) + gibberellin A1(1-) => proton + CMP + GM1b  (Golgi apparatus)
   Genes: 100767717

53. Alpha-N-acetylgalactosaminide alpha-2,6-sialyltransferase 3
   CMP-N-acetyl-beta-neuraminate(2-) + GM1b => proton + CMP + N-acetylneuraminosyl-D-galactosyl-N-acetyl-D-galactosaminyl-(N-acetylneuraminosyl)-D-galactosyl-D-glucosylceramide dianion  (Golgi apparatus)
   Genes: (100762285) or (100757138) or (100759381)

54. Alpha-N-acetylgalactosaminide alpha-2,6-sialyltransferase 2
   CMP-N-acetyl-beta-neuraminate(2-) + N-acetylneuraminosyl-D-galactosyl-N-acetyl-D-galactosaminyl-(N-acetylneuraminosyl)-D-galactosyl-D-glucosylceramide dianion => proton + CMP + GT1aalpha  (Golgi apparatus)

55. Alpha-N-acetylgalactosaminide alpha-2,6-sialyltransferase 2
   CMP-N-acetyl-beta-neuraminate(2-) + GT1aalpha => proton + CMP + GQ1balpha  (Golgi apparatus)
   Genes: 100768920

56. Beta-galactoside alpha-2,3-sialyltransferase
   CMP-N-acetyl-beta-neuraminate(2-) + N-acetylneuraminosyl-D-galactosyl-N-acetyl-D-galactosaminyl-(N-acetylneuraminosyl)-D-galactosyl-D-glucosylceramide dianion => proton + CMP + GT1a  (Golgi apparatus)
   Genes: 100750766

57. Beta-galactoside alpha-2,3-sialyltransferase
   CMP-N-acetyl-beta-neuraminate(2-) + GM1b => proton + CMP + GD1c  (Golgi apparatus)
   Genes: 100750766

58. Lactosylceramide alpha-2,3-sialyltransferase, Golgi apparatus
   CMP-N-acetyl-beta-neuraminate(2-) + galactosyl glucosyl ceramide => proton + CMP + alpha-N-acetylneuraminosyl-(2->3)-beta-D-galactosyl-(1->4)-beta-D-glucosylceramide(1-); GM3  (Golgi apparatus)
   Genes: 100754838

59. Beta-1,4 N-acetylgalactosaminyltransferase
   UDP-N-acetyl-D-galactosamine(2-) + alpha-N-acetylneuraminosyl-(2->3)-beta-D-galactosyl-(1->4)-beta-D-glucosylceramide(1-); GM3 => proton + UDP + N-acetyl-beta-D-galactosaminyl-(1->4)-[alpha-N-acetylneuraminosyl-(2->3)]-beta-D-galactosyl-beta-D-glucosyl-(1<->1)-ceramide anion  (Golgi apparatus)
   Genes: 100764682

60. Beta-1,3-galactosyltransferase 4
   UDP-D-galactose(2-) + N-acetyl-beta-D-galactosaminyl-(1->4)-[alpha-N-acetylneuraminosyl-(2->3)]-beta-D-galactosyl-beta-D-glucosyl-(1<->1)-ceramide anion => proton + UDP + ganglioside GM1  (Golgi apparatus)
   Genes: 100751197

61. CMP-N-acetylneuraminate-beta-galactosamide-alpha-2,3-sialyltransferase, Golgi apparatus
   CMP-N-acetyl-beta-neuraminate(2-) + ganglioside GM1 => proton + CMP + N-acetylneuraminosyl-D-galactosyl-N-acetyl-D-galactosaminyl-(N-acetylneuraminosyl)-D-galactosyl-D-glucosylceramide dianion  (Golgi apparatus)
   Genes: 100767717

62. Beta-galactoside alpha-2,3-sialyltransferase
   CMP-N-acetyl-beta-neuraminate(2-) + alpha-N-acetylneuraminosyl-(2->3)-beta-D-galactosyl-(1->4)-beta-D-glucosylceramide(1-); GM3 => proton + CMP + GD3  (Golgi apparatus)
   Genes: 100768920

63. Beta-galactoside alpha-2,3-sialyltransferase
   CMP-N-acetyl-beta-neuraminate(2-) + GD3 => proton + CMP + GT3  (Golgi apparatus)
   Genes: 100750766

64. Beta-1,4 N-acetylgalactosaminyltransferase
   UDP-N-acetyl-D-galactosamine(2-) + GT3 => proton + UDP + GT2  (Golgi apparatus)
   Genes: 100764682

65. Beta-1,3-galactosyltransferase 4, EC 2.4.1.62
   UDP-D-galactose(2-) + GT2 => proton + UDP + GT1c  (Golgi apparatus)
   Genes: 100751197

66. Alpha-N-acetylgalactosaminide alpha-2,6-sialyltransferase 2, EC 2.4.99.2
   CMP-N-acetyl-beta-neuraminate(2-) + GT1c => proton + CMP + GQ1c  (Golgi apparatus)
   Genes: (100754088) or (100767717)

67. Alpha-N-acetylgalactosaminide alpha-2,6-sialyltransferase 2
   CMP-N-acetyl-beta-neuraminate(2-) + GQ1c => proton + CMP + GP1c  (Golgi apparatus)
   Genes: 100764454

68. Beta-galactoside alpha-2,3-sialyltransferase
   CMP-N-acetyl-beta-neuraminate(2-) + GQ1c => proton + CMP + GP1c alpha  (Golgi apparatus)
   Genes: 100759381

69. Ganglioside O-acetylation
   GT3 + Acetyl-CoA => Coenzyme A + 9-O-Acetylated GT3  (Golgi apparatus)
   Genes: 100756415

70. Beta-1,4 N-acetylgalactosaminyltransferase, EC 2.4.1.92
   UDP-N-acetyl-D-galactosamine(2-) + GD3 => proton + UDP + GD2  (Golgi apparatus)
   Genes: 100764682

71. Beta-1,3-galactosyltransferase 4, EC 2.4.1.62
   UDP-D-galactose(2-) + GD2 => proton + UDP + GD1b  (Golgi apparatus)
   Genes: 100751197

72. CMP-N-acetylneuraminate-beta-galactosamide-alpha-2,3-sialyltransferase, Golgi apparatus, EC 2.4.99.4
   CMP-N-acetyl-beta-neuraminate(2-) + GD1b => proton + CMP + GT1b  (Golgi apparatus)
   Genes: 100767717

73. sialytransferase 7 ((alpha-N-acetylneuraminyl 2,3-betagalactosyl-1,3)-N-acetyl galactosaminide alpha-2,6-sialytransferase) F
   CMP-N-acetyl-beta-neuraminate(2-) + GT1b => proton + CMP + GQ1balpha  (Golgi apparatus)
   Genes: 100757138

74. Beta-galactoside alpha-2,3-sialyltransferase
   CMP-N-acetyl-beta-neuraminate(2-) + GT1b => proton + CMP + GQ1b  (Golgi apparatus)
   Genes: 100750766

75. Ganglioside O-acetylation
   GD3 + Acetyl-CoA => Coenzyme A + 9-O-Acetylated GD3  (Golgi apparatus)
   Genes: 100756415

76. Galactosylceramide sulfotransferase
   3'-Phosphoadenosine 5'-phosphosulfate; (2R,3S,4R,5R)-5-(6-amino-9H-purin-9-yl)-4-hydroxy-2-({[(sulfonatooxy)phosphinato]oxy}methyl)oxolan-3-yl phosphate + D-galactosyl-N-acylsphingosine => proton + adenosine 3',5'-bismonophosphate(4-) + sulfatide galactocerebroside  (Golgi apparatus)
   Genes: 100756367

77. galactosidase, alpha
   H2O + Digalactosylceramide => D-Galactose + D-galactosyl-N-acylsphingosine  (lysosome)
   Genes: 100752709

78. Beta-galactosidase
   H2O + galactosyl glucosyl ceramide => D-Galactose + D-glucosyl-N-acylsphingosine  (lysosome)
   Genes: (100753973 and 100767446 and 100689373 and 100772055) or (100767446 and 100772055)

79. Glucosylceramidase, EC 3.2.1.45, 3.2.1.62
   H2O + D-glucosyl-N-acylsphingosine => D-glucose + N-acylsphingosine  (lysosome)
   Genes: 100756635

80. N-acetylgalactosaminidase, alpha-
   proton + UDP + alpha GalNAc globoside => UDP-N-acetyl-D-galactosamine(2-) + globoside  (lysosome)
   Genes: 100751670

81. Sphingosine-1-phosphate lyase
   H2O + sphingosine 1-phosphate(1-) => proton + Hexadecanoate (n-C16:0) + O-phosphonatoethanaminium(1-)  (endoplasmic reticulum)
   Genes: 100761441

82. N-acetylgalactosaminidase, beta-
   proton + UDP + beta GalNAc globoside => UDP-N-acetyl-D-galactosamine(2-) + globoside  (lysosome)

Genes: 100770462, 100771068, 100774815, 100760161, 100764057, 100689430, 100689434, 100689346, 100689435, 100751197, 100753569, 100771298, 100770521, 100757047, 100751185, 100756367, 100751905, 100756415, 100756635, 100772646, 100766871, 100689326, 100689415, 100761441, 100767717, 100774790, 100762053, 100755276, 100760557, 100753418, 100771550, 100755684, 100766719, 100760913, 100768920, 100754088, 100764454, 100762285, 100757138, 100759381, 100750766, 100689432, 100774578, 100754567, 100756438, 100755714, 100773213, 100763715, 100764682, 100771256, 100752709, 100753973, 100767446, 100689373, 100772055, 100751670, 100754838